Automatically generated model for Zebrafish-Liver-wt - Zebrafish-Liver-wt (SimonLammmm/ad-pd-retinoid): Glycine and Serine Metabolism
Organism: an organism or community that the file does not name
5 reactions.
The model file names no subsystems; reactions are grouped by the subsystem or pathway that their identifiers have in BiGG, VMH, KEGG or MetaCyc, so a group may be only a fragment of its pathway.

- H2O + O2 + Sarcosine => Hydrogen peroxide + Glycine + Formaldehyde in the cytoplasm. sarcosine:oxygen oxidoreductase (demethylating) [cytosol] (EC 1.5.3.1), no gene assigned.
- H2O + Glycine + 5,10-Methylenetetrahydrofolate <=> L-Serine + 5,6,7,8-Tetrahydrofolate in the cytoplasm. 5,10-Methylenetetrahydrofolate:glycine hydroxymethyltransferase [cytosol] (EC 2.1.2.1), no gene assigned.
- NAD+ + 3-Phospho-D-glycerate => NADH + H+ + 3-Phosphohydroxypyruvate in the cytoplasm. 3-Phospho-D-glycerate:NAD+ 2-oxidoreductase [cytosol] (EC 1.1.1.95), no gene assigned.
- L-Glutamate + 3-Phosphohydroxypyruvate => 2-Oxoglutarate + O-Phospho-L-serine in the cytoplasm. 3-Phosphoserine:2-oxoglutarate aminotransferase [cytosol] (EC 2.6.1.52), no gene assigned.
- H2O + O-Phospho-L-serine => Phosphate + L-Serine in the cytoplasm. O-phospho-L-serine phosphohydrolase [cytosol] (EC 3.1.3.3), no gene assigned.